Sphingolipid metabolism in Gardnerella vaginalis
Subsystem of 2702.497 (emmamglass/bacterialvaginosis_interactions), a genome-scale metabolic model of Gardnerella vaginalis. It holds 3 reactions and 2 genes.
The model file names no subsystems; reactions are grouped by the subsystem or pathway that their identifiers have in BiGG, VMH, KEGG or MetaCyc, so a group may be only a fragment of its pathway.
The model names genes by KEGG entries, such as bbp:BBPR_0482. These are probably homologs, not this organism's own genes.

1. R06099 (rxn15402_c), EC 3.2.1.23
   LacCer + H2O <-> alpha-D-Galactose + Glucocerebroside  (cytosol)
   Genes: bbp:BBPR_0482

2. Sulfatide sulfohydrolase (rxn06798_c), EC 3.1.6.1, 3.1.6.8
   Sulfatide + H2O <-> Sulfate + Cerebroside + H+  (cytosol)
   Genes: vir:X953_15095

3. Sphinganine-1-phosphate pamlmitaldehyde-lyase (rxn01783_c), EC 4.1.2.27
   Sphinganine 1-phosphate <-> Phosphoethanolamine + Hexadecanal  (cytosol)